AGORA2 Helicobacter pylori Cuz20: Tyrosine metabolism
Organism: Helicobacter pylori Cuz20
5 reactions and 6 genes.
Reactions are grouped by the subsystem they have in other AGORA2 strains.

1. 3, 4-Dihydroxyphenylethyleneglycol:NAD+ Oxidoreductase (34DHOXPEGOX), EC 1.1.1.1
   3,4-Dihydroxymandelaldehyde + H+ + NADH <=> 3,4-Dihydroxyphenylethyleneglycol + NAD+  (cytoplasm)
   Genes: HPCU_RS05470
   Rhea 31150; KEGG R04880; MetaNetX MNXR94833

2. prephenate dehydrogenase (PPND), EC 1.3.1.12
   NAD+ + Prephenate => 3-(4-hydroxyphenyl)pyruvate + CO2 + NADH  (cytoplasm)
   Genes: HPCU_RS06885 or WP_000643532.1
   MetaNetX MNXR4402

3. Tyrosine Transaminase (TYRTA), EC 2.6.1.1, 2.6.1.5, 2.6.1.57, 2.6.1.9
   2-Oxoglutarate + L-tyrosine <=> 3-(4-hydroxyphenyl)pyruvate + L-glutamate  (cytoplasm)
   Genes: WP_001147055.1 or HPCU_RS03485
   KEGG R00734; MetaNetX MNXR105000

4. PrephenateNADP+ oxidoreductase(decarboxylating) (PPND2), EC 1.3.1.13
   NADP+ + Prephenate => 3-(4-hydroxyphenyl)pyruvate + CO2 + NADPH  (cytoplasm)
   Genes: HPCU_RS06885 or WP_000643532.1
   MetaNetX MNXR4403

5. ATP:[protein]-L-tyrosine O-phosphotransferase (receptor-type) (PTPT)
   ATP + H+ + Protein tyrosine <=> Protein Tyrosine Phosphate + ADP  (cytoplasm)
   Genes: WP_001168642.1

Genes: HPCU_RS05470, HPCU_RS06885, WP_000643532.1, WP_001168642.1, WP_001147055.1, HPCU_RS03485